A KEGG organism pathway
Organism: Francisella philomiragia subsp. philomiragia ATCC 25017 (Prokaryotes > Bacteria > other Gammaproteobacteria > Francisella)
Genes are placed on KEGG's reference pathway by orthology. The organism may not use every step.

## Reactions
* Trinitrotoluene => 4-Hydroxylamino-2,6-dinitrotoluene. Trinitrotoluene + 2 NADPH + 2 H+ <=> 4-Hydroxylamino-2,6-dinitrotoluene + 2 NADP+ + H2O (R08014, EC 1.-.-.-). Catalysed by nitroreductase / dihydropteridine reductase: Fphi_0606.
* Trinitrotoluene => 4-Hydroxylamino-2,6-dinitrotoluene. Trinitrotoluene + 2 NADH + 2 H+ <=> 4-Hydroxylamino-2,6-dinitrotoluene + 2 NAD+ + H2O (R08017, EC 1.-.-.-). Catalysed by nitroreductase / dihydropteridine reductase: Fphi_0606.
* Trinitrotoluene => 2-Hydroxylamino-4,6-dinitrotoluene. Trinitrotoluene + 2 NADH + 2 H+ <=> 2-Hydroxylamino-4,6-dinitrotoluene + 2 NAD+ + H2O (R08042, EC 1.-.-.-). Catalysed by nitroreductase / dihydropteridine reductase: Fphi_0606.

Name of this pathway: Nitrotoluene degradation - Francisella philomiragia subsp. philomiragia ATCC 25017
KEGG pathway fph00633
Class: Metabolism > Xenobiotics biodegradation and metabolism
